Path2Models BMID000000140205: Atrazine degradation
Organism: Shewanella sediminis (strain HAW-EB3)
4 reactions and 1 gene.
The model assigns no subsystems; reactions are grouped by the KEGG pathway of their KEGG reaction, so a group may be only a fragment of its pathway. Arrows are two-way because the pipeline did not curate directions.

1. urea-1-carboxylate amidohydrolase (MNXR681_i), EC 3.5.1.54
   3 H(+) + urea-1-carboxylate + H2O <-> 2 CO(2) + 2 NH4(+)  (intracellular)

2. Atrazine chlorohydrolase (MNXR899_i), EC 3.8.1.8
   H2O + atrazine <-> H(+) + 4-ethylamino-6-isopropylamino-1,3,5-triazin-2-ol + Cl(-)  (intracellular)

3. 4-(Ethylamino)-2-hydroxy-6-(isopropylamino)-1,3,5-triazine ethylaminohydrolase (MNXR6544_i), EC 3.5.99.3
   H(+) + 4-ethylamino-6-isopropylamino-1,3,5-triazin-2-ol + H2O <-> N-isopropylammelide + ethylamine  (intracellular)

4. N-Isopropylammelide isopropylaminohydrolase (MNXR6545_i), EC 3.5.99.4
   H(+) + N-isopropylammelide + H2O <-> cyanuric acid + isopropylaminium  (intracellular)
   Genes: MetaCyc_GH7Q_2901_MONOMER